Sphingolipid metabolism in Segatella oris
Subsystem of 28135.5 (emmamglass/PATHGENN), a genome-scale metabolic model of Segatella oris. It holds 6 reactions and 16 genes.
The model file names no subsystems; reactions are grouped by the subsystem or pathway that their identifiers have in BiGG, VMH, KEGG or MetaCyc, so a group may be only a fragment of its pathway.
Gene identifiers with a prefix, such as fls:GLV81_10835, appear to be sequence matches in KEGG and can belong to other species.

- LacCer + H2O <=> alpha-D-Galactose + Glucocerebroside in the cytosol. R06099 (EC 3.2.1.23), encoded by fls:GLV81_10835 or lrs:PX52LOC_03356 or psn:Pedsa_3402 or poc:NCTC13071_02040 or poc:NCTC13071_00828 or alus:STSP2_02529 or poc:NCTC13071_00467 or pgm:PGRAT_12305 or bth:BT_3293.
- H2O + Cerebroside <=> Ceramide + alpha-D-Galactose in the cytosol. D-galactosyl-N-acylsphingosine galactohydrolase (EC 3.2.1.46), encoded by wfu:AXE80_06115.
- H2O + Glucocerebroside <=> Ceramide + ALPHA-D-GLUCOSE in the cytosol. D-Glucosyl-N-acylsphingosine glucohydrolase (EC 3.2.1.45), encoded by now:GBF35_12415.
- Sulfatide + H2O <=> Cerebroside + Sulfate + H+ in the cytosol. Sulfatide sulfohydrolase (EC 3.1.6.1, 3.1.6.8), encoded by psl:Psta_3724.
- Digalactosylceramide + H2O <=> beta D-Galactose + Cerebroside in the cytosol. Digalactosylceramide galactohydrolase (EC 3.2.1.22), encoded by fpla:A4U99_12085 or poc:NCTC13071_01506 or bvs:BARVI_10620.
- Cerebroside + 5-acetamido-3,5-dideoxy-D-glycero-beta-D-galacto-non-2-ulopyranosonate <=> GM4 + H2O in the cytosol. Acylneuraminyl hydrolase (EC 3.2.1.18), encoded by poc:NCTC13071_00179.